One subsystem of 1658109.0 (lanl/friendlyNets), a genome-scale metabolic model of Candidatus Stoquefichus sp. SB1: 7 reactions and 9 genes.
The model file names no subsystems; reactions are grouped by the subsystem or pathway that their identifiers have in BiGG, VMH, KEGG or MetaCyc, so a group may be only a fragment of its pathway.

1. Acetyl phosphate phosphohydrolase, EC 3.6.1.7
   H2O + Acetylphosphate → Phosphate + Acetate + H+  (cytosol)
   Genes: WP_050638031.1

2. (S)-Malate:NADP+ oxidoreductase(oxaloacetate-decarboxylating), EC 1.1.1.40
   NADP + L-Malate → NADPH + CO2 + Pyruvate  (cytosol)
   Genes: WP_050635832.1

3. (R)-Lactate:NAD+ oxidoreductase, EC 1.1.1.28
   NAD + D-Lactate ⇌ NADH + Pyruvate + H+  (cytosol)
   Genes: WP_050637802.1

4. ATP:pyruvate,phosphate phosphotransferase, EC 2.7.9.1
   ATP + Phosphate + Pyruvate → PPi + AMP + Phosphoenolpyruvate + 2 H+  (cytosol)
   Genes: WP_050635779.1

5. (R)-S-Lactoylglutathione hydrolase, EC 3.1.2.6
   (R)-S-Lactoylglutathione + H2O → GSH + H+ + D-Lactate  (cytosol)
   Genes: WP_050635699.1

6. (R)-S-Lactoylglutathione methylglyoxal-lyase (isomerizing), EC 4.4.1.5
   (R)-S-Lactoylglutathione ⇌ GSH + 2-Oxopropanal  (cytosol)
   Genes: WP_050635829.1

7. Acetyl-CoA:formate C-acetyltransferase, EC 2.3.1.54
   Acetyl-CoA + Formate → CoA + Pyruvate  (cytosol)
   Genes: WP_050636783.1 or WP_050636041.1 or WP_050636105.1

Genes: WP_050637802.1, WP_050635779.1, WP_050638031.1, WP_050635832.1, WP_050635699.1, WP_050636783.1, WP_050636041.1, WP_050636105.1, WP_050635829.1

Subsystem: Pyruvate metabolism